Organism: Yersinia pseudotuberculosis IP 31758
Category: Metabolite Pathway / Metabolic
Propagated by homology from SMP0000853

Description:
The biosynthesis of glutathione starts with the introduction of L-glutamic acid through either a glutamate:sodium symporter, glutamate / aspartate : H+ symporter GltP or a glutamate / aspartate ABC transporter. Once in the cytoplasm, L-glutamice acid reacts with L-cysteine through an ATP glutamate-cysteine ligase resulting in gamma-glutamylcysteine. This compound reacts which Glycine through an ATP driven glutathione synthetase thus catabolizing Glutathione. This compound is metabolized through a spontaneous reaction with an oxidized glutaredoxin resulting in a reduced glutaredoxin and an oxidized glutathione. This compound is reduced by a NADPH glutathione reductase resulting in a glutathione. Glutathione can then be degraded into various different glutathione containing compounds by reacting with a napthalene or Bromobenzene-2,3-oxide through a glutathione S-transferase.

Pathway: Glutathione Metabolism (SMP0404465)